One subsystem of Serinicoccus-marinus (paromita98/RECONSTRUCTION-OF-GENOME-SCALE-METABOLIC-MODEL), a genome-scale metabolic model of Serinicoccus marinus: 24 reactions and 11 genes.

1. 2,5-dioxopentanoate:NADP+ 5-oxidoreductase, EC 1.2.1.26
   H2O + NADP + 2,5-Dioxopentanoate ⇌ 2 H+ + 2-Oxoglutarate + NADPH  (cytosol)
   Genes: NZ_CP043808_1_1073696_1075090 or NZ_CP043808_1_1169361_1170830 or NZ_CP043808_1_118565_117198 or NZ_CP043808_1_1233613_1234986 or NZ_CP043808_1_1243230_1244666

2. Acetaldehyde:NAD+ oxidoreductase, EC 1.2.1.5
   H2O + NAD + Acetaldehyde → 2 H+ + NADH + Acetate  (cytosol)
   Genes: NZ_CP043808_1_1169361_1170830 or NZ_CP043808_1_118565_117186 or NZ_CP043808_1_1243230_1244666

3. 3-aminopropanal:NAD+ oxidoreductase, EC 1.2.1.5
   2 H+ + NADH + beta-Alanine ⇌ H2O + NAD + 3-Aminopropanal  (cytosol)
   Genes: NZ_CP043808_1_1169361_1170830 or NZ_CP043808_1_118565_117186 or NZ_CP043808_1_1243230_1244666

4. D-Glyceraldehyde:NAD+ oxidoreductase, EC 1.2.1.3, 1.1.1.70
   H2O + NAD + D-Glyceraldehyde → 2 H+ + NADH + Glycerate  (cytosol)
   Genes: NZ_CP043808_1_1169361_1170830 or NZ_CP043808_1_118565_117198 or NZ_CP043808_1_1243230_1244666

5. 4-Aminobutyraldehyde:NAD+ oxidoreductase, EC 1.2.1.3, 1.1.1.70
   H2O + NADP + 4-Aminobutanal → 2 H+ + NADPH + GABA  (cytosol)
   Genes: NZ_CP043808_1_1169361_1170830 or NZ_CP043808_1_118565_117198 or NZ_CP043808_1_1243230_1244666

6. Tryptamine:oxygen oxidoreductase(deaminating)(flavin-containing), EC 1.4.3.4, 1.4.3.9
   H2O + O2 + Tryptamine → H2O2 + NH3 + Indoleacetaldehyde  (cytosol)

7. Indole-3-acetaldehyde:NAD+ oxidoreductase, EC 1.2.1.3, 1.1.1.70
   H2O + NAD + Indoleacetaldehyde ⇌ 2 H+ + NADH + Indoleacetate  (cytosol)
   Genes: NZ_CP043808_1_1169361_1170830 or NZ_CP043808_1_118565_117198 or NZ_CP043808_1_1243230_1244666

8. 4-aminobutanal:NAD+ 1-oxidoreductase, EC 1.2.1.3, 1.1.1.70
   H2O + NAD + 4-Aminobutanal → 2 H+ + NADH + GABA  (cytosol)
   Genes: NZ_CP043808_1_1169361_1170830 or NZ_CP043808_1_118565_117198 or NZ_CP043808_1_1243230_1244666

9. 2-Propyn-1-al:NAD+ oxidoreductase, EC 1.2.1.3, 1.1.1.70
   H2O + NAD + 2-Propyn-1-al ⇌ 2 H+ + NADH + Propynoate  (cytosol)
   Genes: NZ_CP043808_1_1169361_1170830 or NZ_CP043808_1_118565_117198 or NZ_CP043808_1_1243230_1244666

10. D-Glucuronolactone:NAD+ oxidoreductase, EC 1.2.1.3, 1.1.1.70
   2 H2O + NAD + Glucurone → 3 H+ + NADH + D-Glucarate  (cytosol)
   Genes: NZ_CP043808_1_1169361_1170830 or NZ_CP043808_1_118565_117198 or NZ_CP043808_1_1243230_1244666

11. 4-Trimethylammoniobutanal:NAD+ 1-oxidoreductase, EC 1.2.1.47
   H2O + NAD + 4-Trimethylammoniobutanal ⇌ 2 H+ + NADH + gamma-butyrobetaine  (cytosol)
   Genes: NZ_CP043808_1_1169352_1170788 or NZ_CP043808_1_118565_117186 or NZ_CP043808_1_1233613_1234986 or NZ_CP043808_1_1243239_1244684

12. 3,4-Dihydroxyphenylacetaldehyde:NAD+ oxidoreductase, EC 1.2.1.5
   H2O + NAD + Protocatechuatealdehyde ⇌ 2 H+ + NADH + Homoprotocatechuate  (cytosol)
   Genes: NZ_CP043808_1_1169361_1170830 or NZ_CP043808_1_118433_117195 or NZ_CP043808_1_1233808_1234938 or NZ_CP043808_1_1243218_1244645

13. (S)-Methylmalonate semialdehyde:NAD+ oxidoreductase, EC 1.2.1.3, 1.1.1.70
   H2O + NAD + 3-Oxo-2-methylpropanoate ⇌ 2 H+ + NADH + Methylmalonate  (cytosol)
   Genes: NZ_CP043808_1_1169361_1170830 or NZ_CP043808_1_118565_117198 or NZ_CP043808_1_1243230_1244666

14. Imidazole acetaldehyde:NAD+ oxidoreductase, EC 1.2.1.3, 1.1.1.70
   H2O + NAD + Imidazole acetaldehyde ⇌ 2 H+ + NADH + 4-Imidazoleacetate  (cytosol)
   Genes: NZ_CP043808_1_1169361_1170830 or NZ_CP043808_1_118565_117198 or NZ_CP043808_1_1243230_1244666

15. 3alpha,7alpha-Dihydroxy-5beta-cholestan-26-al:NAD+ oxidoreductase, EC 1.2.1.3, 1.1.1.70
   H2O + NAD + 3alpha,7alpha-Dihydroxy-5beta-cholestan-26-al ⇌ 2 H+ + NADH + 3alpha,7alpha-Dihydroxy-5beta-cholestanate  (cytosol)
   Genes: NZ_CP043808_1_1169361_1170830 or NZ_CP043808_1_118565_117198 or NZ_CP043808_1_1243230_1244666

16. 3,4-Dihydroxymandelaldehyde:NAD+ oxidoreductase, EC 1.2.1.5
   H2O + NAD + 3,4-Dihydroxymandelaldehyde ⇌ 2 H+ + NADH + Dihydroxymandelic acid  (cytosol)
   Genes: NZ_CP043808_1_1169361_1170830 or NZ_CP043808_1_118565_117186 or NZ_CP043808_1_1243230_1244666

17. 3-Methoxy-4-hydroxyphenylglycolaldehyde:NAD+ oxidoreductase, EC 1.2.1.5
   H2O + NAD + 3-Methoxy-4-hydroxyphenylglycolaldehyde ⇌ 2 H+ + NADH + Vanillylmandelic acid  (cytosol)
   Genes: NZ_CP043808_1_1169361_1170830 or NZ_CP043808_1_118565_117186 or NZ_CP043808_1_1243230_1244666

18. 5-Hydroxyindoleacetaldehyde:NAD+ oxidoreductase, EC 1.2.1.3, 1.1.1.70
   H2O + NAD + 5-Hydroxyindoleacetaldehyde ⇌ 2 H+ + NADH + 5-Hydroxyindoleacetate  (cytosol)
   Genes: NZ_CP043808_1_1169361_1170830 or NZ_CP043808_1_118565_117198 or NZ_CP043808_1_1243230_1244666

19. N4-Acetylaminobutanal:NAD+ oxidoreductase, EC 1.2.1.3, 1.1.1.70
   H2O + NAD + N4-Acetylaminobutanal ⇌ 2 H+ + NADH + 4-Acetamidobutanoate  (cytosol)
   Genes: NZ_CP043808_1_1169361_1170830 or NZ_CP043808_1_118565_117198 or NZ_CP043808_1_1243230_1244666

20. Chloroacetaldehyde:NAD+ oxidoreductase, EC 1.2.1.3, 1.1.1.70
   H2O + NAD + 2-Chloroethanal ⇌ 2 H+ + NADH + Chloroacetic acid  (cytosol)
   Genes: NZ_CP043808_1_1169361_1170830 or NZ_CP043808_1_118565_117198 or NZ_CP043808_1_1243230_1244666

21. Aldehyde:NAD+ oxidoreductase, EC 1.2.1.3, 1.1.1.70
   H2O + NAD + Perillaldehyde ⇌ 2 H+ + NADH + Perillic acid  (cytosol)
   Genes: NZ_CP043808_1_1169361_1170830 or NZ_CP043808_1_118565_117198 or NZ_CP043808_1_1243230_1244666

22. 1-octanal dehydrogenase (NAD+), EC 1.2.1.3, 1.1.1.70
   H2O + NAD + octanal ⇌ 2 H+ + NADH + octanoate  (cytosol)
   Genes: NZ_CP043808_1_1169361_1170830 or NZ_CP043808_1_118565_117198 or NZ_CP043808_1_1243230_1244666

23. fatty aldehyde dehydrogenase, EC 1.2.1.3, 1.1.1.70
   H2O + NAD + 1-Octanal ⇌ 2 H+ + NADH + octanoate  (cytosol)
   Genes: NZ_CP043808_1_1169361_1170830 or NZ_CP043808_1_118565_117198 or NZ_CP043808_1_1243230_1244666

24. 3-Butyn-1-al:NAD+ oxidoreductase, EC 1.2.1.3, 1.1.1.70
   H2O + NAD + 3-Butyn-1-al ⇌ 2 H+ + NADH + 3-Butynoate  (cytosol)
   Genes: NZ_CP043808_1_1169361_1170830 or NZ_CP043808_1_118565_117198 or NZ_CP043808_1_1243230_1244666

Genes: NZ_CP043808_1_1073696_1075090, NZ_CP043808_1_1169361_1170830, NZ_CP043808_1_118565_117198, NZ_CP043808_1_1233613_1234986, NZ_CP043808_1_1243230_1244666, NZ_CP043808_1_118565_117186, NZ_CP043808_1_1169352_1170788, NZ_CP043808_1_1243239_1244684, NZ_CP043808_1_118433_117195, NZ_CP043808_1_1233808_1234938, NZ_CP043808_1_1243218_1244645

Subsystem: histamine degradation